One subsystem of C_symbiosum (DriesClose/Validation-PaRMMoSaHN), a genome-scale metabolic model of an organism or community that the file does not name: 6 reactions and 6 genes.

1. ATP:shikimate 3-phosphotransferase, EC 2.7.1.71
   ATP + Shikimate => H+ + ADP + 3-phosphoshikimate  (cytosol)
   KEGG R02412; MetaNetX MNXR104379

2. Phosphoenolpyruvate:3-phosphoshikimate 5-O-(1-carboxyvinyl)-transferase, EC 2.5.1.19
   Phosphoenolpyruvate + 3-phosphoshikimate <=> Phosphate + 5-O--1-Carboxyvinyl-3-phosphoshikimate  (cytosol)
   Genes: NOEMGP_00015 or NOEMGP_22625
   KEGG R03460; MetaNetX MNXR103226

3. 5-O-(1-Carboxyvinyl)-3-phosphoshikimate phosphate-lyase (chorismate-forming), EC 4.2.3.5, 4.6.1.4
   5-O--1-Carboxyvinyl-3-phosphoshikimate => Phosphate + Chorismate  (cytosol)
   Genes: NOEMGP_11950
   KEGG R01714; MetaNetX MNXR96709

4. Shikimate:NADP+ 3-oxidoreductase, EC 1.1.1.25
   NADP + Shikimate <=> H+ + NADPH + 3-Dehydroshikimate  (cytosol)
   Genes: NOEMGP_13085
   KEGG R02413; MetaNetX MNXR104378

5. Shikimate:NADP+ 5-oxidoreductase, EC 1.1.1.25
   NADP + Shikimate <=> H+ + NADPH + 5-Dehydroshikimate  (cytosol)
   Genes: NOEMGP_13085

6. 3-Dehydroquinate hydro-lyase, EC 4.2.1.10
   5-Dehydroquinate => H2O + 3-Dehydroshikimate  (cytosol)
   Genes: NOEMGP_01315 or NOEMGP_12990
   KEGG R03084; MetaNetX MNXR97449

Genes: NOEMGP_11950, NOEMGP_13085, NOEMGP_01315, NOEMGP_12990, NOEMGP_00015, NOEMGP_22625

Subsystem: chorismate biosynthesis from 3-dehydroquinate